A KEGG organism pathway
Organism: Edaphobacter sp. 12200R-103 (Prokaryotes > Bacteria > Acidobacteriota > Edaphobacter)
Genes are placed on KEGG's reference pathway by orthology. The organism may not use every step.

[Reactions]
- Phenol => 4-Hydroxybenzoate. 4-Hydroxybenzoate <=> Phenol + CO2 (R01238, EC 4.1.1.61). Catalysed by vanillate/4-hydroxybenzoate decarboxylase subunit C: GWR55_15025; flavin prenyltransferase: GWR55_07845; vanillate/4-hydroxybenzoate decarboxylase subunit D: GWR55_15030.
- epsilon-Caprolactone => 6-Hydroxyhexanoic acid. epsilon-Caprolactone + H2O <=> 6-Hydroxyhexanoic acid (R03751, EC 3.1.1.17). Catalysed by gluconolactonase: GWR55_11305, GWR55_11345, GWR55_16615, GWR55_18755.
- 1-Hydroxymethylnaphthalene => 1-Naphthaldehyde. 1-Hydroxymethylnaphthalene + NAD+ <=> 1-Naphthaldehyde + NADH + H+ (R06917, EC 1.1.1.1). Catalysed by alcohol dehydrogenase, propanol-preferring: GWR55_12600.
- (2-Naphthyl)methanol => 2-Naphthaldehyde. (2-Naphthyl)methanol + NAD+ <=> 2-Naphthaldehyde + NADH + H+ (R06927, EC 1.1.1.1). Catalysed by alcohol dehydrogenase, propanol-preferring: GWR55_12600.

Name of this pathway: Degradation of aromatic compounds - Edaphobacter sp. 12200R-103
KEGG pathway eda01220
Class: Pathway map
